Cardiolipin Biosynthesis CL(22:6(4Z,7Z,10Z,13Z,16Z,19Z)/18:4(6Z,9Z,12Z,15Z)/18:0/20:2(11Z,14Z)) (SMP0709301)

Organism: Rattus norvegicus
Category: Metabolite Pathway / Metabolic

Description:
Cardiolipin (CL) is an important component of the inner mitochondrial membrane where it constitutes about 20% of the total lipid composition. It is essential for the optimal function of numerous enzymes that are involved in mitochondrial energy metabolism (Wikipedia). Cardiolipin biosynthesis occurs mainly in the mitochondria, but there also exists an alternative synthesis route for CDP-diacylglycerol that takes place in the endoplasmic reticulum. This second route may supplement this pathway. All membrane-localized enzymes are coloured dark green in the image. First, dihydroxyacetone phosphate (or glycerone phosphate) from glycolysis is used by the cytosolic enzyme glycerol-3-phosphate dehydrogenase [NAD(+)] to synthesize sn-glycerol 3-phosphate. Second, the mitochondrial outer membrane enzyme glycerol-3-phosphate acyltransferase esterifies an acyl-group to the sn-1 position of sn-glycerol 3-phosphate to form 1-acyl-sn-glycerol 3-phosphate (lysophosphatidic acid or LPA). Third, the enzyme 1-acyl-sn-glycerol-3-phosphate acyltransferase converts LPA into phosphatidic acid (PA or 1,2-diacyl-sn-glycerol 3-phosphate) by esterifying an acyl-group to the sn-2 position of the glycerol backbone. PA is then transferred to the inner mitochondrial membrane to continue cardiolipin synthesis. Fourth, magnesium-dependent phosphatidate cytidylyltransferase catalyzes the conversion of PA into CDP-diacylglycerol. Fifth, CDP-diacylglycerol--glycerol-3-phosphate 3-phosphatidyltransferase synthesizes phosphatidylglycerophosphate (PGP). Sixth, phosphatidylglycerophosphatase and protein-tyrosine phosphatase dephosphorylates PGP to form phosphatidylglycerol (PG). Last, cardiolipin synthase catalyzes the synthesis of cardiolipin by transferring a phosphatidyl group from a second CDP-diacylglycerol to PG. It requires a divalent metal cation cofactor.

References:
PMID 15057822, PMID 22673903, PMID 15489334, PMID 15632090